One subsystem of AGORA2 Fusobacterium nucleatum subsp animalis 3 1 33, a genome-scale metabolic model of Fusobacterium nucleatum subsp animalis 3 1 33, version 2.01: 10 reactions and 11 genes.

- D-Erythrose 4-phosphate + H2O + Phosphoenolpyruvate => 2-Dehydro-3-deoxy-D-arabino-heptonate 7-phosphate + phosphate in the cytosol. 3-deoxy-D-arabino-heptulosonate 7-phosphate synthetase (EC 4.1.2.15), encoded by 469603.3.peg.1946.
- 2-Dehydro-3-deoxy-D-arabino-heptonate 7-phosphate => 3-Dehydroquinate + phosphate in the cytosol. 3-dehydroquinate synthase (EC 4.2.3.4), encoded by 469603.3.peg.525 and 469603.3.peg.526.
- 3-Dehydroquinate => 3-Dehydroshikimate + H2O in the cytosol. 3-dehydroquinate dehydratase, irreversible (EC 4.2.1.10), encoded by 469603.3.peg.1822.
- 3-Dehydroshikimate + H+ + NADPH <=> NADP+ + Shikimate in the cytosol. shikimate dehydrogenase (EC 1.1.1.25), encoded by 469603.3.peg.1823.
- ATP + Shikimate => ADP + H+ + Shikimate 5-phosphate in the cytosol. shikimate kinase (EC 2.7.1.71), encoded by 469603.3.760_1.peg.
- Phosphoenolpyruvate + Shikimate 5-phosphate <=> 5-O-(1-Carboxyvinyl)-3-phosphoshikimate + phosphate in the cytosol. 3-phosphoshikimate 1-carboxyvinyltransferase (EC 2.5.1.19), encoded by 469603.3.448.peg.
- 5-O-(1-Carboxyvinyl)-3-phosphoshikimate => chorismate + phosphate in the cytosol. chorismate synthase (EC 4.2.3.5), encoded by 469603.3.449_9.peg.
- chorismate => Prephenate in the cytosol. chorismate mutase (EC 5.4.99.5), encoded by 469603.3.1824_10.peg.
- L-Arogenate + Oxaloacetate <=> L-aspartate + Prephenate in the cytosol. L-arogenate:2-oxoglutarate aminotransferase (EC 2.6.1.57), encoded by 469603.3.1625_21.peg or 469603.3.399_16_21.peg or 469603.3.399_16_21.peg.
- 2-Oxoglutarate + L-phenylalanine <=> L-glutamate + keto-phenylpyruvate in the cytosol. Phenylalanine Transaminase (EC 2.6.1.1, 2.6.1.42, 2.6.1.5, 2.6.1.57, 2.6.1.58, 2.6.1.9), encoded by 469603.3.1625_21.peg or 469603.3.399_16_21.peg or 469603.3.399_16_21.peg.

Genes: 469603.3.1824_10.peg, 469603.3.449_9.peg, 469603.3.peg.1946, 469603.3.peg.525, 469603.3.peg.526, 469603.3.peg.1822, 469603.3.1625_21.peg, 469603.3.399_16_21.peg, 469603.3.448.peg, 469603.3.peg.1823, 469603.3.760_1.peg

Subsystem: Phenylalanine metabolism